One subsystem of SRR9206068.asm1 (Gibbons-Lab/2021_microbiome_course_data), a genome-scale metabolic model of an organism or community that the file does not name: 35 reactions and 17 genes.
The model file names no subsystems; reactions are grouped by the subsystem or pathway that their identifiers have in BiGG, VMH, KEGG or MetaCyc, so a group may be only a fragment of its pathway.

reaction | equation | compartment | EC | gene rule | PMID
D-alanine-D-alanine dipeptidase | D-Alanyl-D-alanine + H2O -> 2 D-Alanine | cytosol | 3.4.13.22 | k141_27_363 | -
L-alanyl-gamma-L-glutamate peptidase | L-alanine-L-glutamate + H2O -> L-Alanine + L-Glutamate | cytosol | 3.4.13.18 | k141_15_318 or k141_27_103 | -
Murein D,D-endopeptidase (murein5px4p) (periplasm) | H2O + Two disacharide linked murein units, pentapeptide crosslinked tetrapeptide (A2pm->D-ala) (middle of chain) -> Two linked disacharide pentapeptide and tetrapeptide murein units (uncrosslinked, middle of chain) | periplasm | - | k141_12_92 or k141_27_121 or k141_53_12 | -
Murein D,D-endopeptidase (murein4px4px4p) (periplasm) | H2O + Three disacharide linked murein units (tetrapeptide crosslinked tetrapeptide (A2pm->D-ala) & tetrapeptide corsslinked tetrapeptide (A2pm->D-ala)) (middle of chain) -> Three disacharide linked murein units (tetrapeptide crosslinked tetrapeptide (A2pm->D-ala), one uncrosslinked tetrapaptide) (middle of chain) | periplasm | - | k141_12_92 or k141_27_121 or k141_53_12 | -
Murein lytic transglycosylase (murein4px4p4p) (periplasm) | Three disacharide linked murein units (tetrapeptide crosslinked tetrapeptide (A2pm->D-ala), one uncrosslinked tetrapaptide) (middle of chain) -> N-Acetyl-D-glucosamine(anhydrous)N-Acetylmuramyl-tetrapeptide + Two disacharide linked murein units, tetrapeptide corsslinked tetrapeptide (A2pm->D-ala) (middle of chain) | periplasm | - | k141_15_272 or k141_27_118 or k141_40_116 | -
N-Acetyl-D-glucosamine(anhydrous)N-Acetylmuramyl-tetrapeptide amidase (periplasm) | N-Acetyl-D-glucosamine(anhydrous)N-Acetylmuramyl-tetrapeptide + H2O -> L-alanine-D-glutamate-meso-2,6-diaminoheptanedioate-D-alanine + N-Acetyl-D-glucosamine(anhydrous)N-Acetylmuramic acid | periplasm | - | k141_40_355 | -
Tetrapeptide L,D-carboxypeptidase (periplasm) | L-alanine-D-glutamate-meso-2,6-diaminoheptanedioate-D-alanine + H2O -> L-alanine-D-glutamate-meso-2,6-diaminoheptanedioate + D-Alanine | periplasm | - | k141_12_92 | -
Tripeptide (LalaDgluMdap) transport via ABC system (periplasm) | L-alanine-D-glutamate-meso-2,6-diaminoheptanedioate [periplasm] + ATP [cytosol] + H2O [cytosol] -> L-alanine-D-glutamate-meso-2,6-diaminoheptanedioate [cytosol] + ADP [cytosol] + H+ [cytosol] + Phosphate [cytosol] | several | - | k141_43_309 | -
UDP-N-acetylmuramate:L-alanyl-gamma-D-glutamyl-meso-diaminopimelate ligase | L-alanine-D-glutamate-meso-2,6-diaminoheptanedioate + ATP + UDP-N-acetylmuramate -> ADP + H+ + Phosphate + UDP-N-acetylmuramoyl-L-alanyl-D-gamma-glutamyl-meso-2,6-diaminopimelate | cytosol | - | k141_56_76 | -
Tetrapeptide (LalaDgluMdapDala) transport via ABC system (periplasm) | L-alanine-D-glutamate-meso-2,6-diaminoheptanedioate-D-alanine [periplasm] + ATP [cytosol] + H2O [cytosol] -> L-alanine-D-glutamate-meso-2,6-diaminoheptanedioate-D-alanine [cytosol] + ADP [cytosol] + H+ [cytosol] + Phosphate [cytosol] | several | - | k141_43_309 | -
Tetrapeptide L,D-carboxypeptidase | L-alanine-D-glutamate-meso-2,6-diaminoheptanedioate-D-alanine + H2O -> L-alanine-D-glutamate-meso-2,6-diaminoheptanedioate + D-Alanine | cytosol | - | k141_38_6 | -
UDP-N-acetylmuramate:L-alanyl-gamma-D-glutamyl-meso-diaminopimelate-D-alanine ligase | L-alanine-D-glutamate-meso-2,6-diaminoheptanedioate-D-alanine + ATP + UDP-N-acetylmuramate -> ADP + H+ + Phosphate + UDP-N-acetylmuramoyl-L-alanyl-D-gamma-glutamyl-meso-2,6-diaminopimelate-D-alanine | cytosol | - | k141_56_76 | -
UDP-N-acetylmuramoyl-L-alanyl-D-gamma-glutamyl-meso-2,6-diaminopimelate-D-alanine L,D-carboxypeptidase | H2O + UDP-N-acetylmuramoyl-L-alanyl-D-gamma-glutamyl-meso-2,6-diaminopimelate-D-alanine -> D-Alanine + UDP-N-acetylmuramoyl-L-alanyl-D-gamma-glutamyl-meso-2,6-diaminopimelate | cytosol | - | k141_38_6 | -
GlcNAc-anhMurNAc transport in via proton symport (periplasm) | N-Acetyl-D-glucosamine(anhydrous)N-Acetylmuramic acid [periplasm] + H+ [periplasm] -> N-Acetyl-D-glucosamine(anhydrous)N-Acetylmuramic acid [cytosol] + H+ [cytosol] | several | - | k141_27_420 | -
N-Acetyl-D-glucosamine(anhydrous)N-Acetylmuramyl beta -1,4-N-acetylglucosaminidase | N-Acetyl-D-glucosamine(anhydrous)N-Acetylmuramic acid + H2O -> N-Acetyl-D-glucosamine + 1,6-anhydrous-N-Acetylmuramate | cytosol | - | k141_27_305 | -
N-acetylglucosamine kinase | N-Acetyl-D-glucosamine + ATP -> N-Acetyl-D-glucosamine 6-phosphate + ADP + H+ | cytosol | 2.7.1.59 | - | -
1,6-anhydrous-N-Acetylmuramate kinase | 1,6-anhydrous-N-Acetylmuramate + ATP + H2O -> N-acetylmuramate 6-phosphate + ADP + H+ | cytosol | - | - | -
N-Acetyl-D-glucosamine(anhydrous)N-Acetylmuramyl-tetrapeptide L,D-carboxypeptidase (periplasmic) | N-Acetyl-D-glucosamine(anhydrous)N-Acetylmuramyl-tetrapeptide + H2O -> D-Alanine + N-Acetyl-D-glucosamine(anhydrous)N-Acetylmuramyl-tripeptide | periplasm | - | k141_12_92 | -
N-Acetyl-D-glucosamine(anhydrous)N-Acetylmuramyl-tripeptide amidase (periplasm) | N-Acetyl-D-glucosamine(anhydrous)N-Acetylmuramyl-tripeptide + H2O -> L-alanine-D-glutamate-meso-2,6-diaminoheptanedioate + N-Acetyl-D-glucosamine(anhydrous)N-Acetylmuramic acid | periplasm | - | k141_40_355 | -
GlcNAc-anhMurNAc tripeptide transport in via proton symport (periplasm) | N-Acetyl-D-glucosamine(anhydrous)N-Acetylmuramyl-tripeptide [periplasm] + H+ [periplasm] -> N-Acetyl-D-glucosamine(anhydrous)N-Acetylmuramyl-tripeptide [cytosol] + H+ [cytosol] | several | - | k141_27_420 | -
N-Acetyl-D-glucosamine(anhydrous)N-Acetylmuramyl-tripeptide amidase | N-Acetyl-D-glucosamine(anhydrous)N-Acetylmuramyl-tripeptide + H2O -> L-alanine-D-glutamate-meso-2,6-diaminoheptanedioate + N-Acetyl-D-glucosamine(anhydrous)N-Acetylmuramic acid | cytosol | - | k141_40_355 | -
N-Acetyl-D-glucosamine(anhydrous)N-Acetylmuramyl-tripeptide beta -1,4-N-acetylglucosaminidase | N-Acetyl-D-glucosamine(anhydrous)N-Acetylmuramyl-tripeptide + H2O -> N-Acetyl-D-glucosamine + 1,6-anhydrous-N-Acetylmuramyl-tripeptide | cytosol | - | k141_27_305 | -
Anhydrous-N-Acetylmuramyl-tripeptide amidase | 1,6-anhydrous-N-Acetylmuramyl-tripeptide + H2O -> L-alanine-D-glutamate-meso-2,6-diaminoheptanedioate + 1,6-anhydrous-N-Acetylmuramate | cytosol | - | k141_40_355 | -
GlcNAc-anhMurNAc tetrapeptide transport in via proton symport (periplasm) | N-Acetyl-D-glucosamine(anhydrous)N-Acetylmuramyl-tetrapeptide [periplasm] + H+ [periplasm] -> N-Acetyl-D-glucosamine(anhydrous)N-Acetylmuramyl-tetrapeptide [cytosol] + H+ [cytosol] | several | - | k141_27_420 | -
N-Acetyl-D-glucosamine(anhydrous)N-Acetylmuramyl-tetrapeptide amidase | N-Acetyl-D-glucosamine(anhydrous)N-Acetylmuramyl-tetrapeptide + H2O -> L-alanine-D-glutamate-meso-2,6-diaminoheptanedioate-D-alanine + N-Acetyl-D-glucosamine(anhydrous)N-Acetylmuramic acid | cytosol | - | k141_40_355 | -
N-Acetyl-D-glucosamine(anhydrous)N-Acetylmuramyl-tetrapeptide L,D-carboxypeptidase | N-Acetyl-D-glucosamine(anhydrous)N-Acetylmuramyl-tetrapeptide + H2O -> D-Alanine + N-Acetyl-D-glucosamine(anhydrous)N-Acetylmuramyl-tripeptide | cytosol | - | k141_38_6 | -
N-Acetyl-D-glucosamine(anhydrous)N-Acetylmuramyl-tetrapeptide beta -1,4-N-acetylglucosaminidase | N-Acetyl-D-glucosamine(anhydrous)N-Acetylmuramyl-tetrapeptide + H2O -> N-Acetyl-D-glucosamine + 1,6-anhydrous-N-Acetylmuramyl-tetrapeptide | cytosol | - | k141_27_305 | -
Anhydrous-N-Acetylmuramyl-tetrapeptide amidase | 1,6-anhydrous-N-Acetylmuramyl-tetrapeptide + H2O -> L-alanine-D-glutamate-meso-2,6-diaminoheptanedioate-D-alanine + 1,6-anhydrous-N-Acetylmuramate | cytosol | - | k141_40_355 | -
Anhydrous-N-Acetylmuramyl-tetrapeptide L,D-carboxypeptidase | 1,6-anhydrous-N-Acetylmuramyl-tetrapeptide + H2O -> D-Alanine + 1,6-anhydrous-N-Acetylmuramyl-tripeptide | cytosol | - | k141_38_6 | -
Murein D,D-endopeptidase (murein4px4p) (periplasm) | H2O + Two disacharide linked murein units, tetrapeptide corsslinked tetrapeptide (A2pm->D-ala) (middle of chain) -> Two linked disacharide tetrapeptide murein units (uncrosslinked, middle of chain) | periplasm | - | k141_12_92 or k141_27_121 or k141_53_12 | -
Murein lytic transglycosylase (murein4p4p) (periplasm) | Two linked disacharide tetrapeptide murein units (uncrosslinked, middle of chain) -> 2 N-Acetyl-D-glucosamine(anhydrous)N-Acetylmuramyl-tetrapeptide | periplasm | - | k141_15_272 or k141_27_118 or k141_40_116 | -
Murein L,D-endopeptidase (murein3px3p) (periplasm) | H2O + Two disacharide linked murein units, tripeptide crosslinked tripeptide (A2pm->A2pm) (middle of chain) -> Two linked disacharide tripeptide murein units (uncrosslinked, middle of chain) | periplasm | - | k141_27_121 or k141_36_2 or k141_62_22 | -
Murein lytic transglycosylase (murein3p3p) (periplasm) | Two linked disacharide tripeptide murein units (uncrosslinked, middle of chain) -> 2 N-Acetyl-D-glucosamine(anhydrous)N-Acetylmuramyl-tripeptide | periplasm | - | k141_15_272 or k141_27_118 or k141_40_116 | -
Murein L,D-endopeptidase (murein5px3p) (periplasm) | H2O + Two disacharide linked murein units, pentapeptide corsslinked tripeptide (A2pm->A2pm) (middle of chain) -> Two linked disacharide pentapeptide and tripeptide murein units (uncrosslinked, middle of chain) | periplasm | - | k141_27_121 or k141_36_2 or k141_62_22 | -
Murein lytic transglycosylase (murein4p3p) (periplasm) | Two linked disacharide tetrapeptide and tripeptide murein units (uncrosslinked, middle of chain) -> N-Acetyl-D-glucosamine(anhydrous)N-Acetylmuramyl-tripeptide + N-Acetyl-D-glucosamine(anhydrous)N-Acetylmuramyl-tetrapeptide | periplasm | - | k141_15_272 or k141_27_118 or k141_40_116 | -

Subsystem: Murein Recycling